One subsystem of AGORA2 Salmonella enterica subsp enterica serovar Enteritidis str CDC 2010K 1010, a genome-scale metabolic model of Salmonella enterica subsp enterica serovar Enteritidis str CDC 2010K 1010, version 2.01: 31 reactions and 33 genes.

- 2 isobutyryl-CoA(4-) + O2 -> 2 2-Methylprop-2-enoyl-CoA + 2 Water in the cytosol. acyl-CoA dehydrogenase (Isobutiryl-CoA) (EC 1.3.8.1), encoded by SEEE1010_RS41680.
- Flavin adenine dinucleotide oxidized + isobutyryl-CoA(4-) <-> 2-Methylprop-2-enoyl-CoA + Flavin adenine dinucleotide reduced in the cytosol. 2-Methylpropanoyl-coa[c]:(acceptor) 2,3-oxidoreductase (EC 1.3.8.1, 1.3.8.7, 1.3.99.12), encoded by SEEE1010_RS45965.
- (R)-2,3-Dihydroxy-3-methylbutanoate -> 3-methyl-2-oxobutanoate + Water in the cytosol. dihydroxy-acid dehydratase (2,3-dihydroxy-3-methylbutanoate) (EC 4.2.1.9), encoded by 885382.3.1889.peg or 885382.3.568.peg.
- 3-Carboxy-3-hydroxy-4-methylpentanoate + Coenzyme A + proton <-> 3-methyl-2-oxobutanoate + Acetyl-CoA + Water in the cytosol. 3-methyl-2-oxobutanoate synthase (EC 2.3.3.13, 4.1.3.12), encoded by 885382.3.1957.peg.
- 2-Oxoglutarate + L-valine <-> 3-methyl-2-oxobutanoate + L-glutamate in the cytosol. Valine Transaminase (EC 2.6.1.42, 2.6.1.6), encoded by 885382.3.1890_18.peg.
- Pyruvate + L-valine <-> 3-methyl-2-oxobutanoate + L-alanine in the cytosol. Valine-pyruvate aminotransferase, reversible (EC 2.6.1.66), encoded by 885382.3.716.peg.
- 2-Oxoglutarate + L-isoleucine <-> 3-methyl-2-oxopentanoate + L-glutamate in the cytosol. Isoleucine Transaminase (EC 2.6.1.42), encoded by 885382.3.1890_18.peg.
- 3-methyl-2-oxopentanoate + Coenzyme A + Nicotinamide adenine dinucleotide -> 2-methylbutanoyl-CoA(4-) + Carbon dioxide + Nicotinamide adenine dinucleotide - reduced in the cytosol. 2-oxoisovalerate dehydrogenase (acylating; 3-methyl-2-oxopentanoate) (EC 1.2.1.25), no gene assigned.
- 2-methylbutanoyl-CoA(4-) + Flavin adenine dinucleotide oxidized <-> 2-methylcrotonoyl-CoA(4-) + Flavin adenine dinucleotide reduced in the cytosol. (S)-2-methylbutanoyl-coa[c]:acceptor 2,3-oxidoreductase (EC 1.3.8.1, 1.3.8.7, 1.3.99.12), encoded by SEEE1010_RS45965.
- 2 2-methylbutanoyl-CoA(4-) + O2 -> 2 2-methylcrotonoyl-CoA(4-) + 2 Water in the cytosol. (S)-2-methylbutanoyl-CoA:oxygen 2,3-oxidoreductase (EC 1.3.8.1), encoded by SEEE1010_RS41680.
- 2-Oxoglutarate + L-leucine <-> 4-methyl-2-oxopentanoate + L-glutamate in the cytosol. Leucine Transaminase (EC 2.6.1.42, 2.6.1.6, 2.6.1.67), encoded by 885382.3.1890_18.peg.
- 4-methyl-2-oxopentanoate + Coenzyme A + Nicotinamide adenine dinucleotide <-> Carbon dioxide + Isovaleryl-CoA + Nicotinamide adenine dinucleotide - reduced in the cytosol. 2-oxoisovalerate dehydrogenase (acylating; 4-methyl-2-oxopentaoate) (EC 1.2.1.25), no gene assigned.
- 3-hydroxy-2-methylpropanoate + Nicotinamide adenine dinucleotide -> 2-methyl-3-oxopropanoate + proton + Nicotinamide adenine dinucleotide - reduced in the cytosol. 3 hydroxyisobutyrate dehydrogenase (EC 1.1.1.31), encoded by SEEE1010_RS27955 or SEEE1010_RS32355.
- D-erythro-3-Methylmalate + Nicotinamide adenine dinucleotide -> 2-Oxobutanoate + Carbon dioxide + Nicotinamide adenine dinucleotide - reduced in the cytosol. (2R,3S)-3-methylmalate:NAD+ oxidoreductase, encoded by 885382.3.1956.peg.
- 2-Oxobutanoate + Hydroxy ethyl Thiamin diphosphate <-> (S)-2-Aceto-2-hydroxybutanoate + Thiamine diphosphate in the cytosol. (S)-2-Aceto-2-hydroxybutanoate pyruvate-lyase (carboxylating) (EC 2.2.1.6), encoded by 885382.3.1891_7.peg or 885382.3.1892_6.peg or 885382.3.1959_6.peg or 885382.3.1960_7.peg or 885382.3.2912_6.peg or 885382.3.2913_7.peg.
- (S)-2-Aceto-2-hydroxybutanoate <-> (R)-3-Hydroxy-3-methyl-2-oxopentanoate in the cytosol. (S)-2-Aceto-2-hydroxybutanoate isomerase (EC 1.1.1.86, 5.4.99.3), encoded by SEEE1010_RS32700.
- (R)-2,3-Dihydroxy-3-methylpentanoate + Nicotinamide adenine dinucleotide phosphate <-> (R)-3-Hydroxy-3-methyl-2-oxopentanoate + proton + Nicotinamide adenine dinucleotide phosphate - reduced in the cytosol. (R)-2,3-Dihydroxy-3-methylpentanoate:NADP+ oxidoreductase (EC 1.1.1.86), encoded by SEEE1010_RS32700.
- (S)-2-Aceto-2-hydroxybutanoate + proton + Nicotinamide adenine dinucleotide phosphate - reduced <-> (R)-2,3-Dihydroxy-3-methylpentanoate + Nicotinamide adenine dinucleotide phosphate in the cytosol. ketol-acid reductoisomerase (2-Acetolactate) (EC 1.1.1.86), encoded by 885382.3.1884.peg.
- (R)-2,3-Dihydroxy-3-methylpentanoate -> 3-methyl-2-oxopentanoate + Water in the cytosol. Dihydroxy-acid dehydratase (2,3-dihydroxy-3-methylpentanoate) (EC 4.2.1.9), encoded by 885382.3.1889.peg or 885382.3.568.peg.
- proton + Pyruvate + Thiamine diphosphate -> Carbon dioxide + Hydroxy ethyl Thiamin diphosphate in the cytosol. pyruvatethiamin diphosphate acetaldehydetransferase (EC 2.2.1.6), encoded by SEEE1010_RS28060 or ((SEEE1010_RS33090 or SEEE1010_RS32735 or SEEE1010_RS37575) and (SEEE1010_RS32740 or SEEE1010_RS37570 or SEEE1010_RS33085)) or SEEE1010_RS33275.
- (S)-2-Acetolactate + Thiamine diphosphate <-> Hydroxy ethyl Thiamin diphosphate + Pyruvate in the cytosol. 2-Acetolactate pyruvate-lyase (carboxylating) (EC 2.2.1.6), encoded by 885382.3.1891_7.peg or 885382.3.1892_6.peg or 885382.3.1959_6.peg or 885382.3.1960_7.peg or 885382.3.2912_6.peg or 885382.3.2913_7.peg.
- S-Acetyldihydrolipoamide + Thiamine diphosphate -> Hydroxy ethyl Thiamin diphosphate + lipoamide in the cytosol. Lipoamide synthase (EC 1.2.4.1), encoded by SEEE1010_RS33275.
- 3-Carboxy-2-hydroxy-4-methylpentanoate + Nicotinamide adenine dinucleotide <-> 3-Carboxy-4-methyl-2-oxopentanoate + proton + Nicotinamide adenine dinucleotide - reduced in the cytosol. 3-isopropylmalate dehydrogenase (EC 1.1.1.85), encoded by 885382.3.1956.peg.
- 3-Carboxy-4-methyl-2-oxopentanoate + proton -> 4-methyl-2-oxopentanoate + Carbon dioxide in the cytosol. 2-Oxo-4-methyl-3-carboxypentanoate decarboxylation (EC 1.1.1.85), no gene assigned.
- 3-Carboxy-2-hydroxy-4-methylpentanoate <-> 2-Isopropylmaleate + Water in the cytosol. 3-isopropylmalate dehydratase (EC 4.2.1.33), encoded by 885382.3.1954_16.peg or 885382.3.1955_15.peg or 885382.3.3762_16.peg or 885382.3.3763_15.peg.
- 2-Isopropylmaleate + Water <-> 3-Carboxy-3-hydroxy-4-methylpentanoate in the cytosol. 2-isopropylmalate hydratase (EC 4.2.1.33), encoded by 885382.3.1954_16.peg or 885382.3.1955_15.peg or 885382.3.3762_16.peg or 885382.3.3763_15.peg.
- (R)-2,3-Dihydroxy-3-methylbutanoate + Nicotinamide adenine dinucleotide phosphate <-> (S)-2-Acetolactate + proton + Nicotinamide adenine dinucleotide phosphate - reduced in the cytosol. ketol-acid reductoisomerase (2,3-dihydroxy-3-methylbutanoate) (EC 1.1.1.86), encoded by 885382.3.1884.peg.
- (S)-2-Acetolactate <-> 2-Oxo-3-hydroxyisovalerate in the cytosol. (S)-2-Acetolactate isomerase (EC 5.4.99.3, 1.1.1.86), encoded by 885382.3.1884.peg.
- (R)-2,3-Dihydroxy-3-methylbutanoate + Nicotinamide adenine dinucleotide phosphate <-> 2-Oxo-3-hydroxyisovalerate + proton + Nicotinamide adenine dinucleotide phosphate - reduced in the cytosol. ketol-acid reductoisomerase (2,3-dihydroxy-3-methylbutanoate) (EC 1.1.1.86), encoded by 885382.3.1884.peg.
- 2-methylacetoacetyl-CoA(4-) + Coenzyme A -> Acetyl-CoA + Propanoyl-CoA in the cytosol. 2-Methylacetyl-CoA thiolase (EC 2.3.1.16), encoded by SEEE1010_RS27960 or SEEE1010_RS32360.
- Coenzyme A + Nicotinamide adenine dinucleotide + Propanal -> proton + Nicotinamide adenine dinucleotide - reduced + Propanoyl-CoA in the cytosol. methylmalonate-semialdehyde dehydrogenase (propanol) (EC 1.2.1.27), encoded by SEEE1010_RS29935.

Subsystem: Valine, leucine, and isoleucine metabolism